A KEGG organism pathway
Organism: Leptolyngbya sp. O-77 (Prokaryotes > Bacteria > Cyanobacteriota > Leptolyngbya)
The steps and any description are KEGG's general ones. This genome's genes are matched to them by orthology.

Reactions
- L-Asparaginyl-tRNA(Asn) => L-Aspartyl-tRNA(Asn). L-Asparaginyl-tRNA(Asn) + L-Glutamate + Orthophosphate + ADP <=> L-Aspartyl-tRNA(Asn) + L-Glutamine + ATP + H2O (R04212, EC 6.3.5.6). Catalysed by aspartyl-tRNA(Asn)/glutamyl-tRNA(Gln) amidotransferase subunit A: gatA (O77CONTIG1_04387); aspartyl-tRNA(Asn)/glutamyl-tRNA(Gln) amidotransferase subunit B: gatB (O77CONTIG1_03733); aspartyl-tRNA(Asn)/glutamyl-tRNA(Gln) amidotransferase subunit C: gatC (O77CONTIG1_02805).
- Glutaminyl-tRNA => L-Glutamyl-tRNA(Gln). Glutaminyl-tRNA + L-Glutamate + Orthophosphate + ADP <=> L-Glutamyl-tRNA(Gln) + L-Glutamine + ATP + H2O (R03905, EC 6.3.5.7). Catalysed by aspartyl-tRNA(Asn)/glutamyl-tRNA(Gln) amidotransferase subunit A: gatA; aspartyl-tRNA(Asn)/glutamyl-tRNA(Gln) amidotransferase subunit B: gatB; aspartyl-tRNA(Asn)/glutamyl-tRNA(Gln) amidotransferase subunit C: gatC.
- L-Glutamate => L-Glutamyl-tRNA(Glu). tRNA(Glu) + L-Glutamate + ATP <=> L-Glutamyl-tRNA(Glu) + Diphosphate + AMP (R05578, EC 6.1.1.17). Catalysed by glutamyl-tRNA synthetase: gltX2 (O77CONTIG1_02239), gltX (O77CONTIG1_03991).

Other genes on the map
- O77CONTIG1_00263: tRNA-Ala [K14218]
- O77CONTIG1_01038: tRNA-Ala [K14218]
- O77CONTIG1_01685: tRNA-Ala [K14218]
- O77CONTIG1_03408: tRNA-Ala [K14218]
- O77CONTIG1_02064: tRNA-Arg [K14219]
- O77CONTIG1_03095: tRNA-Arg [K14219]
- O77CONTIG1_03728: tRNA-Arg [K14219]
- O77CONTIG1_04894: tRNA-Arg [K14219]
- O77CONTIG1_02953: tRNA-Asn [K14220]
- O77CONTIG1_03994: tRNA-Asp [K14221]
- O77CONTIG1_02436: tRNA-Cys [K14222]
- O77CONTIG1_04849: tRNA-Gln [K14223]
- O77CONTIG1_03144: tRNA-Glu [K14224]
- O77CONTIG1_02986: tRNA-Gly [K14225]
- O77CONTIG1_03025: tRNA-Gly [K14225]
- O77CONTIG1_04287: tRNA-Gly [K14225]
- O77CONTIG1_03888: tRNA-His [K14226]
- O77CONTIG1_00264: tRNA-Ile [K14227]
- O77CONTIG1_01686: tRNA-Ile [K14227]
- O77CONTIG1_00346: tRNA-Leu [K14228]
- O77CONTIG1_00410: tRNA-Leu [K14228]
- O77CONTIG1_03322: tRNA-Ser [K14228]
- O77CONTIG1_03984: tRNA-Leu [K14228]
- O77CONTIG1_04298: tRNA-Leu [K14228]
- O77CONTIG1_00557: tRNA-Lys [K14229]
- O77CONTIG1_04386: tRNA-Lys [K14229]
- O77CONTIG1_01969: tRNA-Met [K14230]
- O77CONTIG1_04408: tRNA-Met [K14230]
- O77CONTIG1_04646: tRNA-Met [K14230]
- O77CONTIG1_03962: tRNA-Phe [K14231]
- O77CONTIG1_01088: tRNA-Pro [K14232]
- O77CONTIG1_01206: tRNA-Pro [K14232]
- O77CONTIG1_03887: tRNA-Pro [K14232]
- O77CONTIG1_00572: tRNA-Ser [K14233]
- O77CONTIG1_01377: tRNA-Ser [K14233]
- O77CONTIG1_01578: tRNA-Ser [K14233]
- O77CONTIG1_02130: tRNA-Ser [K14233]
- O77CONTIG1_00638: tRNA-Thr [K14234]
- O77CONTIG1_04330: tRNA-Thr [K14234]
- O77CONTIG1_04844: tRNA-Thr [K14234]
- O77CONTIG1_03428: tRNA-Trp [K14235]
- O77CONTIG1_04331: tRNA-Tyr [K14236]
- O77CONTIG1_01364: tRNA-Val [K14237]
- O77CONTIG1_03041: tRNA-Val [K14237]
- O77CONTIG1_03066: tRNA-Val [K14237]

This pathway is Aminoacyl-tRNA biosynthesis - Leptolyngbya sp. O-77.
KEGG pathway let00970
Class: Genetic Information Processing > Translation
